A KEGG organism pathway
Organism: Streptococcus pneumoniae R6 (avirulent serotype 2) (Prokaryotes > Bacteria > Bacilli > Streptococcus)
The steps and any description are KEGG's general ones. This genome's genes are matched to them by orthology.

Reaction sequence 1:
Step 1: Acetyl-CoA <=> Acetyl phosphate. Acetyl-CoA + Orthophosphate <=> CoA + Acetyl phosphate (R00230, EC 2.3.1.8). Catalysed by phosphate acetyltransferase: pta (spr1007).
Step 2: Acetyl phosphate <=> Acetate. ATP + Acetate <=> ADP + Acetyl phosphate (R00315, EC 2.7.2.1). Catalysed by acetate kinase: ackA (spr1854).

The pathway described above: Taurine and hypotaurine metabolism - Streptococcus pneumoniae R6 (avirulent serotype 2)
KEGG pathway spr00430
Class: Metabolism > Metabolism of other amino acids

Modules complete in this genome:
- Phosphate acetyltransferase-acetate kinase pathway, acetyl-CoA => acetate (M00579)
